Alanine and Aspartate Metabolism in Anaerobiospirillum succiniciproducens DSM 6400
Subsystem of EMBL GEMs Anaerobiospirillum succiniciproducens DSM 6400, a genome-scale metabolic model of Anaerobiospirillum succiniciproducens DSM 6400. It holds 9 reactions and 9 genes.
The model file names no subsystems; reactions are grouped by the subsystem or pathway that their identifiers have in BiGG, VMH, KEGG or MetaCyc, so a group may be only a fragment of its pathway.

1. Alanine racemase, EC 5.1.1.1
   L-Alanine <=> D-Alanine  (cytosol)
   Genes: alr [WP_027939515_1]

2. L-alanine transaminase, EC 2.6.1.2
   2-Oxoglutarate + L-Alanine <=> L-Glutamate + Pyruvate  (cytosol)
   Genes: H524_RS0102430 [WP_027939089_1]

3. Aspartate transaminase, EC 2.6.1.1
   2-Oxoglutarate + L-Aspartate <=> L-Glutamate + Oxaloacetate  (cytosol)
   Genes: H524_RS0102205 [WP_027939055_1] or H524_RS0108210 [WP_027939871_1]

4. Aspartate semialdehyde dehydrogenase  irreversible, EC 1.2.1.11
   4-Phospho-L-aspartate + H+ + NADPH => L-Aspartate 4-semialdehyde + NADP+ + Phosphate  (cytosol)
   Genes: asd [WP_027938907_1]

5. L-asparaginase, EC 3.5.1.38
   L-Asparagine + H2O => L-Aspartate + Ammonium  (periplasm)
   Genes: ansB [WP_027940170_1]

6. L-asparaginase, EC 3.5.1.38
   L-Asparagine + H2O => L-Aspartate + Ammonium  (cytosol)
   Genes: ansB [WP_027940170_1]

7. Asparagine synthase (glutamine-hydrolysing), EC 6.3.5.4
   L-Aspartate + ATP + L-Glutamine + H2O => AMP + L-Asparagine + L-Glutamate + H+ + Diphosphate  (cytosol)
   Genes: asnB [WP_027939011_1]

8. L-aspartate oxidase, EC 1.4.3.2
   L-Aspartate + H2O + O2 => Hydrogen peroxide + Ammonium + Oxaloacetate  (cytosol)
   Genes: nadB [WP_044121909_1]

9. L-aspartase, EC 4.3.1.1
   L-Aspartate => Fumarate + Ammonium  (cytosol)
   Genes: aspA [WP_027940479_1]